Cardiolipin Biosynthesis CL(22:6(4Z,7Z,10Z,13Z,16Z,19Z)/16:1(9Z)/22:5(7Z,10Z,13Z,16Z,19Z)/22:5(4Z,7Z,10Z,13Z,16Z)) (SMP0237286)

Organism: Homo sapiens
Category: Metabolite Pathway / Metabolic

Summary:
Cardiolipin (CL) is an important component of the inner mitochondrial membrane where it constitutes about 20% of the total lipid composition. It is essential for the optimal function of numerous enzymes that are involved in mitochondrial energy metabolism (Wikipedia). Cardiolipin biosynthesis occurs mainly in the mitochondria, but there also exists an alternative synthesis route for CDP-diacylglycerol that takes place in the endoplasmic reticulum. This second route may supplement this pathway. All membrane-localized enzymes are coloured dark green in the image. First, dihydroxyacetone phosphate (or glycerone phosphate) from glycolysis is used by the cytosolic enzyme glycerol-3-phosphate dehydrogenase [NAD(+)] to synthesize sn-glycerol 3-phosphate. Second, the mitochondrial outer membrane enzyme glycerol-3-phosphate acyltransferase esterifies an acyl-group to the sn-1 position of sn-glycerol 3-phosphate to form 1-acyl-sn-glycerol 3-phosphate (lysophosphatidic acid or LPA). Third, the enzyme 1-acyl-sn-glycerol-3-phosphate acyltransferase converts LPA into phosphatidic acid (PA or 1,2-diacyl-sn-glycerol 3-phosphate) by esterifying an acyl-group to the sn-2 position of the glycerol backbone. PA is then transferred to the inner mitochondrial membrane to continue cardiolipin synthesis. Fourth, magnesium-dependent phosphatidate cytidylyltransferase catalyzes the conversion of PA into CDP-diacylglycerol. Fifth, CDP-diacylglycerol--glycerol-3-phosphate 3-phosphatidyltransferase synthesizes phosphatidylglycerophosphate (PGP). Sixth, phosphatidylglycerophosphatase and protein-tyrosine phosphatase dephosphorylates PGP to form phosphatidylglycerol (PG). Last, cardiolipin synthase catalyzes the synthesis of cardiolipin by transferring a phosphatidyl group from a second CDP-diacylglycerol to PG. It requires a divalent metal cation cofactor.

Reactions among these elements:
1. Dihydroxyacetone phosphate + NADH => Glycerol 3-phosphate + NAD; catalysed by Glycerol-3-phosphate dehydrogenase [NAD(+)], cytoplasmic (GPD1)
2. Docosahexaenoyl-CoA + Glycerol 3-phosphate => Coenzyme A + LysoPA(22:6(4Z,7Z,10Z,13Z,16Z,19Z)/0:0); catalysed by Glycerol-3-phosphate acyltransferase (GPAM)
3. LysoPA(22:6(4Z,7Z,10Z,13Z,16Z,19Z)/0:0) + Palmitoleyl-CoA => PA(22:6(4Z,7Z,10Z,13Z,16Z,19Z)/16:1(9Z)) + Coenzyme A; catalysed by 1-Acyl-sn-glycerol-3-phosphate acyltransferase epsilon (AGPAT5)
4. Cytidine triphosphate + PA(22:6(4Z,7Z,10Z,13Z,16Z,19Z)/16:1(9Z)) => Pyrophosphate + CDP-DG(22:6(4Z,7Z,10Z,13Z,16Z,19Z)/16:1(9Z)); catalysed by Phosphatidate cytidylyltransferase 2 (CDS2)
5. CDP-DG(22:6(4Z,7Z,10Z,13Z,16Z,19Z)/16:1(9Z)) + Glycerol 3-phosphate => PGP(22:6(4Z,7Z,10Z,13Z,16Z,19Z)/16:1(9Z)) + Cytidine monophosphate; catalysed by CDP-diacylglycerol--glycerol-3-phosphate 3-phosphatidyltransferase, mitochondrial (PGS1)

Proteins:
Glycerol-3-phosphate dehydrogenase [NAD(+)], cytoplasmic (GPD1, P21695); 1-Acyl-sn-glycerol-3-phosphate acyltransferase epsilon (AGPAT5, Q9NUQ2); Phosphatidate cytidylyltransferase 2 (CDS2, O95674); CDP-diacylglycerol--glycerol-3-phosphate 3-phosphatidyltransferase, mitochondrial (PGS1, Q32NB8); Phosphatidylglycerophosphatase and protein-tyrosine phosphatase 1 (PTPMT1, Q8WUK0); Cardiolipin synthase (CRLS1, Q9UJA2); Glycerol-3-phosphate acyltransferase

Genes in the diagram:
GPAM

Metabolites:
CDP-DG(22:5(7Z,10Z,13Z,16Z,19Z)/22:5(4Z,7Z,10Z,13Z,16Z)); CDP-DG(22:6(4Z,7Z,10Z,13Z,16Z,19Z)/16:1(9Z)); Coenzyme A; Cytidine monophosphate; Cytidine triphosphate; Dihydroxyacetone phosphate; Docosahexaenoyl-CoA; Glycerol 3-phosphate; Hydrogen Ion; LysoPA(22:6(4Z,7Z,10Z,13Z,16Z,19Z)/0:0); NAD; NADH; PA(22:6(4Z,7Z,10Z,13Z,16Z,19Z)/16:1(9Z)); Palmitoleyl-CoA; PG(16:0/16:0); PGP(22:6(4Z,7Z,10Z,13Z,16Z,19Z)/16:1(9Z)); Phosphate; Pyrophosphate; Water

References:
PMID 16678169, PMID 21173190, PMID 22409430, PMID 16460752, PMID 24549054, PMID 7772607, PMID 14702039, PMID 17974005